Sulfur relay system - Campylobacter fetus subsp. fetus 04/554
KEGG pathway cft04122
Organism: Campylobacter fetus subsp. fetus 04/554 (Prokaryotes > Bacteria > Campylobacterota > Campylobacter)
Projected from a reference pathway through KEGG orthologs, so not all of it need apply to this organism.
Class: Genetic Information Processing > Folding, sorting and degradation

Ubiquitin and ubiquitin-like proteins (Ubls) are signalling messengers that control many cellular functions, such as cell proliferation, apoptosis, and DNA repair. It is suggested that Ub-protein modification evolved from prokaryotic sulfurtransfer systems. Molybdenum cofactor (Moco) and thiamin are sulfur-containing cofactors whose biosynthesis includes a key sulfur transfer step that uses unique sulfur carrier proteins, MoaD and ThiS. Ubiquitin, MoaD, and ThiS are all structurally related proteins whose C-termini are activated through adenylation by homologous E1-like enzymes. s2T biosynthesis may share similar chemistry with Moco and thiamin synthesis. In Saccharomyces cerevisiae, Urm1 and Uba4 function as part of a ubl protein conjugation system, though they have sequence homology to bacterial sulfur-transfer enzymes and the ability to function in sulfur transfer.

## Interactions and regulation (reference wiring, genes placed by orthology)
* moaD activates moaE.

## Genes
* iscS (CFF04554_1697): cysteine desulfurase/aminotransferase (IscS/NifS) [K04487; EC 2.8.1.7]
* mnmA (CFF04554_1494): tRNA (5-methylaminomethyl-2-thiouridylate)-methyltransferase [K00566; EC 2.8.1.13]
* CFF04554_1742: putative tRNA(5-methylaminomethyl-2-thiouridylate) methyltransferase [K00566; EC 2.8.1.13]
* moaE (CFF04554_0193): molybdopterin synthase, large subunit [K03635; EC 2.8.1.12]
* moaA (CFF04554_0221): molybdenum cofactor biosynthesis protein [K03639; EC 4.1.99.22]
* moaD (CFF04554_0194): molybdopterin synthase, small subunit [K03636]
* moaC (CFF04554_0143): molybdenum cofactor biosynthesis protein [K03637; EC 4.6.1.17]
